# Cardiolipin Biosynthesis CL(a-13:0/i-15:0/i-24:0/i-24:0) (SMP0046544, PW047450)

Organism: Homo sapiens
Category: Disease

## Description
Cardiolipin (CL) is an important component of the inner mitochondrial membrane where it constitutes about 20% of the total lipid composition. It is essential for the optimal function of numerous enzymes that are involved in mitochondrial energy metabolism. (Wikipedia) Cardiolipin biosynthesis occurs mainly in the mitochondria, but there also exists an alternative synthesis route for CDP-diacylglycerol that takes place in the endoplasmic reticulum. This second route may supplement this pathway. All membrane-localized enzymes are coloured dark green in the image. First, dihydroxyacetone phosphate (or glycerone phosphate) from glycolysis is used by the cytosolic enzyme glycerol-3-phosphate dehydrogenase [NAD(+)] to synthesize sn-glycerol 3-phosphate. Second, the mitochondrial outer membrane enzyme glycerol-3-phosphate acyltransferase esterifies an acyl-group to the sn-1 position of sn-glycerol 3-phosphate to form 1-acyl-sn-glycerol 3-phosphate (lysophosphatidic acid or LPA). Third, the enzyme 1-acyl-sn-glycerol-3-phosphate acyltransferase converts LPA into phosphatidic acid (PA or 1,2-diacyl-sn-glycerol 3-phosphate) by esterifying an acyl-group to the sn-2 position of the glycerol backbone. PA is then transferred to the inner mitochondrial membrane to continue cardiolipin synthesis. Fourth, magnesium-dependent phosphatidate cytidylyltransferase catalyzes the conversion of PA into CDP-diacylglycerol. Fifth, CDP-diacylglycerol--glycerol-3-phosphate 3-phosphatidyltransferase synthesizes phosphatidylglycerophosphate (PGP). Sixth, phosphatidylglycerophosphatase and protein-tyrosine phosphatase dephosphorylates PGP to form phosphatidylglycerol (PG). Last, cardiolipin synthase catalyzes the synthesis of cardiolipin by transferring a phosphatidyl group from a second CDP-diacylglycerol to PG. It requires a divalent metal cation cofactor. Newly synthesized cardiolipins undergo remodeling, a process carried out by the enzyme tafazzin. A mutated tafazzin gene disrupts this post-synthetic remodeling and causes Barth syndrome (BTHS), an X-linked human disease (PMID: 16973164). BTHS patients seem to lack acyl specificity and consequently, many potential cardiolipin species can exist (PMID: 16226238).

## Reactions and transport
1. NADH + Dihydroxyacetone phosphate + Hydrogen Ion => NAD + Glycerol 3-phosphate; catalyst: Glycerol-3-phosphate dehydrogenase [NAD(+)], cytoplasmic (GPD1)
2. Anteisotridecanoyl-CoA + Glycerol 3-phosphate => Coenzyme A + LPA(a-13:0/0:0); catalyst: Glycerol-3-phosphate acyltransferase 1, mitochondrial (GPAM)
3. Isopentadecanoyl-CoA + LPA(a-13:0/0:0) => Coenzyme A + PA(a-13:0/i-15:0); catalyst: 1-acyl-sn-glycerol-3-phosphate acyltransferase epsilon (AGPAT5)
4. Cytidine triphosphate + PA(a-13:0/i-15:0) => CDP-DG(a-13:0/i-15:0) + Pyrophosphate; catalyst: Phosphatidate cytidylyltransferase 2 (CDS2); EC 2.7.7.41
5. CDP-DG(a-13:0/i-15:0) + Glycerol 3-phosphate => Cytidine monophosphate + PGP(a-13:0/i-15:0); catalyst: CDP-diacylglycerol--glycerol-3-phosphate 3-phosphatidyltransferase, mitochondrial (PGS1); EC 2.7.8.5
6. Water + PGP(a-13:0/i-15:0) => PG(a-13:0/i-15:0) + Phosphate; catalyst: Phosphatidylglycerophosphatase and protein-tyrosine phosphatase 1 (PTPMT1)
7. CDP-DG(i-24:0/i-24:0) + PG(a-13:0/i-15:0) => Cytidine monophosphate + CL(a-13:0/i-15:0/i-24:0/i-24:0); catalyst: Cardiolipin synthase (CRLS1)

## Linked pathways
Glycolysis via Dihydroxyacetone phosphate

## Proteins
Phosphatidate cytidylyltransferase 2 (CDS2, O95674); Cardiolipin synthase (CRLS1, Q9UJA2); CDP-diacylglycerol--glycerol-3-phosphate 3-phosphatidyltransferase, mitochondrial (PGS1, Q32NB8); Glycerol-3-phosphate acyltransferase 1, mitochondrial (GPAM, Q9HCL2); Glycerol-3-phosphate dehydrogenase [NAD(+)], cytoplasmic (GPD1, P21695); Phosphatidylglycerophosphatase and protein-tyrosine phosphatase 1 (PTPMT1, Q8WUK0); 1-acyl-sn-glycerol-3-phosphate acyltransferase epsilon (AGPAT5, Q9NUQ2)

## Metabolites
Anteisotridecanoyl-CoA; CDP-DG(a-13:0/i-15:0); CDP-DG(i-24:0/i-24:0); CL(a-13:0/i-15:0/i-24:0/i-24:0); Coenzyme A; Cytidine monophosphate; Cytidine triphosphate; Dihydroxyacetone phosphate; Glycerol 3-phosphate; Hydrogen Ion; Isopentadecanoyl-CoA; LPA(a-13:0/0:0); NAD; NADH; PA(a-13:0/i-15:0); PG(a-13:0/i-15:0); PGP(a-13:0/i-15:0); Phosphate; Pyrophosphate; Water

## References
PMID 16678169, PMID 21173190, PMID 22409430, PMID 18238778, PMID 16460752, PMID 24549054, PMID 7772607, PMID 14702039, PMID 17974005